One subsystem of EMBL GEMs Bacillus simplex SH B26, a genome-scale metabolic model of Bacillus simplex SH B26: 15 reactions and 2 genes.
The model file names no subsystems; reactions are grouped by the subsystem or pathway that their identifiers have in BiGG, VMH, KEGG or MetaCyc, so a group may be only a fragment of its pathway.

1. Ketogluconate transport via diffusion  extracellular to periplasm
   2-Dehydro-D-gluconate [extracellular space] ⇌ 2-Dehydro-D-gluconate [periplasm]

2. 3-methylbutanoic acid transport via diffusion (extracellular to periplasm)
   3-Methylbutanoic acid [extracellular space] ⇌ 3-Methylbutanoic acid [periplasm]
   Genes: WP_061461496.1

3. 4-hydroxybenzaldehyde transport via diffusion (extracellular to periplasm)
   4-Hydroxybenzaldehyde [extracellular space] ⇌ 4-Hydroxybenzaldehyde [periplasm]
   Genes: WP_061461496.1

4. 4-Hydroxybenzoate transport (extracellular)
   4-Hydroxybenzoate [extracellular space] ⇌ 4-Hydroxybenzoate [periplasm]
   Genes: WP_061461496.1

5. Butanol transport via diffusion (extracellular to periplasm)
   Butanol [extracellular space] ⇌ Butanol [periplasm]
   Genes: WP_061461496.1

6. Benzaldehyde transport via diffusion (Extra-organism to periplasm)
   Benzaldehyde [periplasm] ⇌ Benzaldehyde [extracellular space]
   Genes: WP_061461496.1

7. Benzoate transport via diffusion (extracellular to periplasm)
   Benzoate [extracellular space] ⇌ Benzoate [periplasm]
   Genes: WP_061461496.1

8. Catechol transport via diffusion  extracellular to periplasm
   Catechol [extracellular space] ⇌ Catechol [periplasm]

9. Cromate transport via diffusion (extracellular to periplasm)
   Chromate [extracellular space] ⇌ Chromate [periplasm]
   Genes: WP_061461496.1

10. Guanine transport via diffusion (extracellular to periplasm)
   Guanine [extracellular space] ⇌ Guanine [periplasm]
   Genes: WP_061461496.1

11. 4-hydroxyphenylacetate transport via diffusion (extracellular to periplasm)
   4-Hydroxyphenylacetate [extracellular space] ⇌ 4-Hydroxyphenylacetate [periplasm]
   Genes: WP_061463000.1

12. Oxalate:Formate antiporter (extracellular to periplasm)
   Oxalate [extracellular space] ⇌ Oxalate [periplasm]
   Genes: WP_061461496.1

13. Protoheme transport irreversible out via diffusion (periplasm to extracellular)
   Protoheme [periplasm] → Protoheme [extracellular space]

14. Toluene  outer membrane porin transport
   Toluene [extracellular space] ⇌ Toluene [periplasm]
   Genes: WP_061461496.1

15. Uridine transport via diffusion (extracellular to periplasm)
   Uridine [extracellular space] ⇌ Uridine [periplasm]

Subsystem: Transport, Outer Membrane